Pathway: Metabolic pathways - Streptomyces griseofuscus (part 3 of 10)
KEGG pathway sgf01100
Organism: Streptomyces griseofuscus (Prokaryotes > Bacteria > Actinomycetota > Streptomyces)
Projected from a reference pathway through KEGG orthologs, so not all of it need apply to this organism.

Adenine ribonucleotide degradation, AMP => Urate (module M00958, complete in this genome):
2) IMP <=> Inosine. IMP + H2O <=> Inosine + Orthophosphate (R01126, EC 3.1.3.5). Catalysed by 5'-nucleotidase: HEP81_06153; 5'-nucleotidase: HEP81_04966.
3) From the substrate of step 1: AMP <=> Adenosine. AMP + H2O <=> Adenosine + Orthophosphate (R00183, EC 3.1.3.5). Catalysed by 5'-nucleotidase: HEP81_06153; 5'-nucleotidase: HEP81_04966.
4) Adenosine <=> Inosine. Adenosine + H2O <=> Inosine + Ammonia (R01560, EC 3.5.4.4). Catalysed by adenosine deaminase: HEP81_03069, HEP81_03287, HEP81_07029, add (HEP81_07156); purine-nucleoside/S-methyl-5'-thioadenosine phosphorylase / adenosine deaminase: pgeF (HEP81_05688).
5) Inosine <=> Hypoxanthine. Inosine + Orthophosphate <=> Hypoxanthine + alpha-D-Ribose 1-phosphate (R01863, EC 2.4.2.1). Catalysed by purine-nucleoside phosphorylase: HEP81_03054; purine-nucleoside/S-methyl-5'-thioadenosine phosphorylase / adenosine deaminase: pgeF.
6) Hypoxanthine <=> Xanthine. Hypoxanthine + NAD+ + H2O <=> Xanthine + NADH + H+ (R01768, EC 1.17.1.4). Catalysed by xanthine dehydrogenase YagR molybdenum-binding subunit: HEP81_01002, HEP81_07250; xanthine dehydrogenase YagS FAD-binding subunit: HEP81_01003, HEP81_07249; xanthine dehydrogenase YagT iron-sulfur-binding subunit: HEP81_01004, HEP81_07248.
7) Xanthine <=> Urate. Reaction R02103 (HEP81_01002, HEP81_07250, HEP81_01003, HEP81_07249, HEP81_01004, HEP81_07248), as in step 1 of module M00546.

Menaquinone biosynthesis, futalosine pathway (module M00930, complete in this genome):
1) Chorismate <=> 3-[(1-Carboxyvinyl)oxy]benzoate. Chorismate <=> 3-[(1-Carboxyvinyl)oxy]benzoate + H2O (R10666, EC 4.2.1.151). Catalysed by chorismate dehydratase: mqnA (HEP81_03371).
2) 3-[(1-Carboxyvinyl)oxy]benzoate <=> 6-Amino-6-deoxyfutalosine. S-Adenosyl-L-methionine + 3-[(1-Carboxyvinyl)oxy]benzoate + H2O <=> 6-Amino-6-deoxyfutalosine + L-Methionine + HCO3- (R10667, EC 2.5.1.120). Catalysed by aminodeoxyfutalosine synthase: mqnE (HEP81_03391).
3) 6-Amino-6-deoxyfutalosine <=> Futalosine. 6-Amino-6-deoxyfutalosine + H2O <=> Futalosine + Ammonia (R10695, EC 3.5.4.40). Catalysed by aminodeoxyfutalosine deaminase: HEP81_02386.
4) Futalosine <=> Dehypoxanthine futalosine. Futalosine + H2O <=> Dehypoxanthine futalosine + Hypoxanthine (R08587, EC 3.2.2.26). Catalysed by futalosine hydrolase: HEP81_04274.
5) Dehypoxanthine futalosine <=> Cyclic dehypoxanthine futalosine. Dehypoxanthine futalosine + S-Adenosyl-L-methionine <=> Cyclic dehypoxanthine futalosine + 5'-Deoxyadenosine + L-Methionine (R08588, EC 1.21.98.1). Catalysed by cyclic dehypoxanthinyl futalosine synthase: mqnC (HEP81_03367).
6) Cyclic dehypoxanthine futalosine <=> 1,4-Dihydroxy-6-naphthoate. Cyclic dehypoxanthine futalosine <=> 1,4-Dihydroxy-6-naphthoate + Glycerone (R08589, EC 4.1.99.29). Catalysed by 5,8-dihydroxy-2-naphthoate synthase: HEP81_04273.

Ornithine-ammonia cycle (module M00978, complete in this genome):
1) Ammonia <=> L-Glutamine. ATP + L-Glutamate + Ammonia <=> ADP + Orthophosphate + L-Glutamine (R00253, EC 6.3.1.2). Catalysed by glutamine synthetase: HEP81_01108, glnA_1 (HEP81_05521), HEP81_05563, glnA_2 (HEP81_05574), HEP81_06164.
2) L-Glutamine <=> Carbamoyl phosphate. 2 ATP + L-Glutamine + HCO3- + H2O <=> 2 ADP + Orthophosphate + L-Glutamate + Carbamoyl phosphate (R00575, EC 6.3.5.5). Catalysed by carbamoyl-phosphate synthase large subunit: HEP81_06302; carbamoyl-phosphate synthase small subunit: HEP81_06301.
3) Carbamoyl phosphate <=> L-Citrulline. Carbamoyl phosphate + L-Ornithine <=> Orthophosphate + L-Citrulline (R01398, EC 2.1.3.3). Catalysed by ornithine carbamoyltransferase: HEP81_01748, HEP81_02114.
4) L-Citrulline <=> N-(L-Arginino)succinate. ATP + L-Citrulline + L-Aspartate <=> AMP + Diphosphate + N-(L-Arginino)succinate (R01954, EC 6.3.4.5). Catalysed by argininosuccinate synthase: HEP81_06211.
5) N-(L-Arginino)succinate <=> L-Arginine. N-(L-Arginino)succinate <=> Fumarate + L-Arginine (R01086, EC 4.3.2.1). Catalysed by argininosuccinate lyase: HEP81_01301, argH_1 (HEP81_01737), argH_2 (HEP81_06212).
6) L-Arginine <=> CO2 + Ammonia. L-Arginine + 2 H2O <=> L-Ornithine + CO2 + 2 Ammonia (R13308, EC 3.5.3.27). Catalysed by arginine dihydrolase: HEP81_06590.

GABA (gamma-Aminobutyrate) shunt (module M00027, complete in this genome):
1) L-Glutamate <=> 4-Aminobutanoate. L-Glutamate <=> 4-Aminobutanoate + CO2 (R00261, EC 4.1.1.15). Catalysed by glutamate decarboxylase: HEP81_03551.
2) 4-Aminobutanoate <=> Succinate semialdehyde. 4-Aminobutanoate + 2-Oxoglutarate <=> Succinate semialdehyde + L-Glutamate (R01648, EC 2.6.1.19). Catalysed by 4-aminobutyrate aminotransferase: HEP81_01452; 4-aminobutyrate aminotransferase / (S)-3-amino-2-methylpropionate transaminase / 5-aminovalerate transaminase: gabT (HEP81_02374). Alternatively: 4-Aminobutanoate + Pyruvate <=> Succinate semialdehyde + L-Alanine (R10178, EC 2.6.1.96). Catalysed by 4-aminobutyrate---pyruvate transaminase: argD (HEP81_01776).
3) Succinate semialdehyde <=> Succinate. Succinate semialdehyde + NAD+ + H2O <=> Succinate + NADH + H+ (R00713, EC 1.2.1.16). Catalysed by succinate-semialdehyde dehydrogenase / glutarate-semialdehyde dehydrogenase: HEP81_03177, HEP81_06604. Alternatively: Succinate semialdehyde + NADP+ + H2O <=> Succinate + NADPH + H+ (R00714, EC 1.2.1.16, 1.2.1.79). Catalysed by succinate-semialdehyde dehydrogenase / glutarate-semialdehyde dehydrogenase: HEP81_03177, HEP81_06604.

Ornithine biosynthesis, glutamate => ornithine (module M00028, complete in this genome):
1) L-Glutamate <=> N-Acetyl-L-glutamate. Acetyl-CoA + L-Glutamate <=> CoA + N-Acetyl-L-glutamate (R00259, EC 2.3.1.1). Catalysed by amino-acid N-acetyltransferase: HEP81_03517; glutamate N-acetyltransferase / amino-acid N-acetyltransferase: argJ (HEP81_06196); N-acetylglutamate synthase: HEP81_02893.
2) N-Acetyl-L-glutamate <=> N-Acetyl-L-glutamate 5-phosphate. ATP + N-Acetyl-L-glutamate <=> ADP + N-Acetyl-L-glutamate 5-phosphate (R02649, EC 2.7.2.8). Catalysed by acetylglutamate kinase: argB (HEP81_06197).
3) N-Acetyl-L-glutamate 5-phosphate <=> N-Acetyl-L-glutamate 5-semialdehyde. N-Acetyl-L-glutamate 5-semialdehyde + Orthophosphate + NADP+ <=> N-Acetyl-L-glutamate 5-phosphate + NADPH + H+ (R03443, EC 1.2.1.38). Catalysed by N-acetyl-gamma-glutamyl-phosphate reductase: HEP81_06195.
4) N-Acetyl-L-glutamate 5-semialdehyde <=> N-Acetylornithine. N-Acetylornithine + 2-Oxoglutarate <=> N-Acetyl-L-glutamate 5-semialdehyde + L-Glutamate (R02283, EC 2.6.1.11). Catalysed by acetylornithine/N-succinyldiaminopimelate aminotransferase: HEP81_06198.
5) N-Acetylornithine <=> L-Ornithine. N-Acetylornithine + L-Glutamate <=> L-Ornithine + N-Acetyl-L-glutamate (R02282, EC 2.3.1.35). Catalysed by glutamate N-acetyltransferase / amino-acid N-acetyltransferase: argJ.

Guanine ribonucleotide biosynthesis, IMP => GDP,GTP (module M00050, complete in this genome):
1) IMP <=> Xanthosine 5'-phosphate. IMP + NAD+ + H2O <=> Xanthosine 5'-phosphate + NADH + H+ (R01130, EC 1.1.1.205). Catalysed by IMP dehydrogenase: HEP81_03187, guaB (HEP81_03188).
2) Xanthosine 5'-phosphate <=> GMP. ATP + Xanthosine 5'-phosphate + Ammonia <=> AMP + Diphosphate + GMP (R01230, EC 6.3.5.2). Catalysed by GMP synthase (glutamine-hydrolysing): HEP81_03174. Alternatively: ATP + Xanthosine 5'-phosphate + L-Glutamine + H2O <=> AMP + Diphosphate + GMP + L-Glutamate (R01231, EC 6.3.5.2). Catalysed by GMP synthase (glutamine-hydrolysing): HEP81_03174.
3) GMP <=> GDP. ATP + GMP <=> ADP + GDP (R00332, EC 2.7.4.8). Catalysed by guanylate kinase: HEP81_02036, gmk (HEP81_06306), HEP81_08158.
4) GDP <=> GTP. ATP + GDP <=> ADP + GTP (R00330, EC 2.7.4.6). Catalysed by nucleoside-diphosphate kinase: HEP81_05173.

Pyrimidine ribonucleotide biosynthesis, UMP => UDP/UTP,CDP/CTP (module M00052, complete in this genome):
1) UMP <=> UDP. ATP + UMP <=> ADP + UDP (R00158, EC 2.7.4.22). Catalysed by uridylate kinase: HEP81_02415.
2) UDP <=> UTP. ATP + UDP <=> ADP + UTP (R00156, EC 2.7.4.6). Catalysed by nucleoside-diphosphate kinase: HEP81_05173.
3) UTP <=> CTP. ATP + UTP + Ammonia <=> ADP + Orthophosphate + CTP (R00571, EC 6.3.4.2). Catalysed by CTP synthase: HEP81_06001. Alternatively: ATP + UTP + L-Glutamine + H2O <=> ADP + Orthophosphate + CTP + L-Glutamate (R00573, EC 6.3.4.2). Catalysed by CTP synthase: HEP81_06001.
4) CTP <=> CDP. ATP + CDP <=> ADP + CTP (R00570, EC 2.7.4.6). Catalysed by nucleoside-diphosphate kinase: HEP81_05173.

Ectoine biosynthesis, aspartate => ectoine (module M00033, complete in this genome):
1) L-Aspartate <=> 4-Phospho-L-aspartate. Reaction R00480 (HEP81_03660), as in step 1 of module M00016.
2) 4-Phospho-L-aspartate <=> L-Aspartate 4-semialdehyde. Reaction R02291 (HEP81_03659, HEP81_05128), as in step 2 of module M00016.
3) L-Aspartate 4-semialdehyde <=> L-2,4-Diaminobutanoate. L-Glutamate + L-Aspartate 4-semialdehyde <=> 2-Oxoglutarate + L-2,4-Diaminobutanoate (R06977, EC 2.6.1.76). Catalysed by diaminobutyrate-2-oxoglutarate transaminase: HEP81_02253, ectB (HEP81_05899).
4) L-2,4-Diaminobutanoate <=> N(gamma)-Acetyldiaminobutyrate. L-2,4-Diaminobutanoate + Acetyl-CoA <=> N(gamma)-Acetyldiaminobutyrate + CoA (R06978, EC 2.3.1.178). Catalysed by L-2,4-diaminobutyric acid acetyltransferase: ectA (HEP81_05900).
5) N(gamma)-Acetyldiaminobutyrate <=> Ectoine. N(gamma)-Acetyldiaminobutyrate <=> H2O + Ectoine (R06979, EC 4.2.1.108). Catalysed by L-ectoine synthase: HEP81_05898, ectC (HEP81_06682).

NAD biosynthesis, aspartate => quinolinate => NAD (module M00115, complete in this genome):
1) L-Aspartate <=> Iminoaspartate. L-Aspartate + Oxygen <=> Iminoaspartate + Hydrogen peroxide (R00481, EC 1.4.3.16). Catalysed by L-aspartate oxidase: HEP81_03523.
2) Iminoaspartate <=> Quinolinate. Quinolinate + 2 H2O + Orthophosphate <=> Iminoaspartate + Glycerone phosphate (R04292, EC 2.5.1.72). Catalysed by quinolinate synthase: nadA (HEP81_05608).
3) Quinolinate <=> Nicotinate D-ribonucleotide. Nicotinate D-ribonucleotide + Diphosphate + CO2 <=> Quinolinate + 5-Phospho-alpha-D-ribose 1-diphosphate (R03348, EC 2.4.2.19). Catalysed by nicotinate-nucleotide pyrophosphorylase (carboxylating): HEP81_03522.
4) Nicotinate D-ribonucleotide <=> Deamino-NAD+. ATP + Nicotinate D-ribonucleotide <=> Diphosphate + Deamino-NAD+ (R03005, EC 2.7.7.18). Catalysed by nicotinate-nucleotide adenylyltransferase: HEP81_05202.
5) Deamino-NAD+ <=> NAD+. ATP + Deamino-NAD+ + L-Glutamine + H2O <=> AMP + Diphosphate + NAD+ + L-Glutamate (R00257, EC 6.3.5.1). Catalysed by NAD+ synthase (glutamine-hydrolysing): HEP81_03653.

Pantothenate biosynthesis, valine/L-aspartate => pantothenate (module M00119, complete in this genome):
1) L-Valine <=> 3-Methyl-2-oxobutanoic acid. Reaction R01214 (HEP81_01758, HEP81_02520, HEP81_06241), as in step 5 of module M00019.
2) 3-Methyl-2-oxobutanoic acid <=> 2-Dehydropantoate. 5,10-Methylenetetrahydrofolate + 3-Methyl-2-oxobutanoic acid + H2O <=> Tetrahydrofolate + 2-Dehydropantoate (R01226, EC 2.1.2.11). Catalysed by 3-methyl-2-oxobutanoate hydroxymethyltransferase: panB_1 (HEP81_01770), panB_2 (HEP81_05500).
3) 2-Dehydropantoate <=> (R)-Pantoate. (R)-Pantoate + NADP+ <=> 2-Dehydropantoate + NADPH + H+ (R02472, EC 1.1.1.169). Catalysed by 2-dehydropantoate 2-reductase: HEP81_01710, HEP81_01901.
4) New starting compound: L-Aspartate <=> beta-Alanine. L-Aspartate <=> beta-Alanine + CO2 (R00489, EC 4.1.1.11, 4.1.1.15). Catalysed by aspartate 1-decarboxylase: HEP81_00912, panD (HEP81_03586); glutamate decarboxylase: HEP81_03551.
5) (R)-Pantoate + beta-Alanine <=> Pantothenate. ATP + (R)-Pantoate + beta-Alanine <=> AMP + Diphosphate + Pantothenate (R02473, EC 6.3.2.1). Catalysed by pantoate--beta-alanine ligase: panC (HEP81_01775), HEP81_03524.

Coenzyme A biosynthesis, pantothenate => CoA (module M00120, complete in this genome):
1) Pantothenate <=> D-4'-Phosphopantothenate. ATP + Pantothenate <=> ADP + D-4'-Phosphopantothenate (R03018, EC 2.7.1.33). Catalysed by type I pantothenate kinase: HEP81_03222; type III pantothenate kinase: HEP81_03521.
2) D-4'-Phosphopantothenate <=> (R)-4'-Phosphopantothenoyl-L-cysteine. CTP + D-4'-Phosphopantothenate + L-Cysteine <=> CMP + Diphosphate + (R)-4'-Phosphopantothenoyl-L-cysteine (R04231, EC 6.3.2.5). Catalysed by phosphopantothenoylcysteine decarboxylase / phosphopantothenate---cysteine ligase: coaBC (HEP81_06308).
3) (R)-4'-Phosphopantothenoyl-L-cysteine <=> Pantetheine 4'-phosphate. (R)-4'-Phosphopantothenoyl-L-cysteine <=> Pantetheine 4'-phosphate + CO2 (R03269, EC 4.1.1.36). Catalysed by phosphopantothenoylcysteine decarboxylase / phosphopantothenate---cysteine ligase: coaBC.
4) Pantetheine 4'-phosphate <=> Dephospho-CoA. ATP + Pantetheine 4'-phosphate <=> Diphosphate + Dephospho-CoA (R03035, EC 2.7.7.3). Catalysed by pantetheine-phosphate adenylyltransferase: coaD (HEP81_01982), HEP81_02460.
5) Dephospho-CoA <=> CoA. ATP + Dephospho-CoA <=> ADP + CoA (R00130, EC 2.7.1.24). Catalysed by dephospho-CoA kinase: HEP81_05792.

Biotin biosynthesis, pimeloyl-ACP/CoA => biotin (module M00123, complete in this genome):
1) Pimeloyl-[acyl-carrier protein] <=> 8-Amino-7-oxononanoate. Pimeloyl-[acyl-carrier protein] + L-Alanine <=> 8-Amino-7-oxononanoate + Acyl-carrier protein + CO2 (R10124, EC 2.3.1.47). Catalysed by 8-amino-7-oxononanoate synthase: HEP81_06573.
2) New starting compound: Pimeloyl-CoA <=> 8-Amino-7-oxononanoate. Pimeloyl-CoA + L-Alanine <=> 8-Amino-7-oxononanoate + CoA + CO2 (R03210, EC 2.3.1.47). Catalysed by 8-amino-7-oxononanoate synthase: HEP81_06573.
3) 8-Amino-7-oxononanoate <=> 7,8-Diaminononanoate. S-Adenosyl-L-methionine + 8-Amino-7-oxononanoate <=> S-Adenosyl-4-methylthio-2-oxobutanoate + 7,8-Diaminononanoate (R03231, EC 2.6.1.62). Catalysed by adenosylmethionine---8-amino-7-oxononanoate aminotransferase: HEP81_06571.
4) 7,8-Diaminononanoate <=> Dethiobiotin. ATP + 7,8-Diaminononanoate + CO2 <=> ADP + Orthophosphate + Dethiobiotin (R03182, EC 6.3.3.3). Catalysed by dethiobiotin synthetase: bioD (HEP81_06570).
5) Dethiobiotin <=> Biotin. Dethiobiotin + Sulfur donor + 2 S-Adenosyl-L-methionine + 2 e- + 2 H+ <=> Biotin + 2 L-Methionine + 2 5'-Deoxyadenosine (R01078, EC 2.8.1.6). Catalysed by biotin synthase: HEP81_06572.

Deferoxamine biosynthesis, lysine => deferoxamine E/B (module M01053, complete in this genome):
1) L-Lysine <=> Cadaverine. L-Lysine <=> Cadaverine + CO2 (R00462, EC 4.1.1.18). Catalysed by lysine decarboxylase: HEP81_05014.
2) Cadaverine <=> N-Hydroxycadaverine. Cadaverine + FADH2 + Oxygen <=> N-Hydroxycadaverine + FAD + H2O (R13598, EC 1.14.13.-). Catalysed by putrescine/cadaverine/1,3-diaminopropane N-hydroxylase: HEP81_05013, HEP81_05771.
3) N-Hydroxycadaverine <=> N1-Hydroxy-N1-succinylcadaverine. N-Hydroxycadaverine + Succinyl-CoA <=> N1-Hydroxy-N1-succinylcadaverine + CoA (R13599, EC 2.3.1.-). Catalysed by hydroxycadaverine acyltransferase: HEP81_05012.
4) N1-Hydroxy-N1-succinylcadaverine <=> Desferrioxamine G1. 3 N1-Hydroxy-N1-succinylcadaverine + ATP <=> Desferrioxamine G1 + Diphosphate + AMP + H2O (R13601, EC 6.3.2.-). Catalysed by desferrioxamine E synthetase: HEP81_05011.
5) Desferrioxamine G1 <=> Desferrioxamine E. Desferrioxamine G1 + ATP <=> Desferrioxamine E + Diphosphate + AMP (R13602, EC 2.3.1.-). Catalysed by desferrioxamine E synthetase: HEP81_05011.
6) From the product of step 2: N-Hydroxycadaverine <=> N-Hydroxy-N-acetylcadaverine. N-Hydroxycadaverine + Acetyl-CoA <=> N-Hydroxy-N-acetylcadaverine + CoA (R13600). Catalysed by hydroxycadaverine acyltransferase: HEP81_05012.
7) N-Hydroxy-N-acetylcadaverine + N1-Hydroxy-N1-succinylcadaverine <=> Deferoxamine. Reaction R13603. No gene is listed for this step.

Methionine degradation (module M00035, complete in this genome):
1) L-Methionine <=> S-Adenosyl-L-methionine. Orthophosphate + Diphosphate + S-Adenosyl-L-methionine <=> ATP + L-Methionine + H2O (R00177, EC 2.5.1.6). Catalysed by S-adenosylmethionine synthetase: mat (HEP81_01495), HEP81_02714, HEP81_06309, HEP81_07928.
2) S-Adenosyl-L-methionine <=> S-Adenosyl-L-homocysteine. S-Adenosyl-L-methionine + DNA cytosine <=> S-Adenosyl-L-homocysteine + 5-Methylcytosine in DNA (R04858, EC 2.1.1.37). Catalysed by DNA (cytosine-5)-methyltransferase 1: HEP81_01615, HEP81_01999, dcm (HEP81_04639), HEP81_05527.
3) S-Adenosyl-L-homocysteine <=> L-Homocysteine. S-Adenosyl-L-homocysteine + H2O <=> Adenosine + L-Homocysteine (R00192, EC 3.13.2.1). Catalysed by adenosylhomocysteinase: HEP81_04794, HEP81_07924.
4) L-Serine + L-Homocysteine <=> L-Cystathionine. L-Serine + L-Homocysteine <=> L-Cystathionine + H2O (R01290, EC 4.2.1.22). Catalysed by cystathionine beta-synthase: HEP81_04723.

Adenine ribonucleotide biosynthesis, IMP => ADP,ATP (module M00049, complete in this genome):
1) IMP <=> N6-(1,2-Dicarboxyethyl)-AMP. GTP + IMP + L-Aspartate <=> GDP + Orthophosphate + N6-(1,2-Dicarboxyethyl)-AMP (R01135, EC 6.3.4.4). Catalysed by adenylosuccinate synthase: HEP81_03670.
2) N6-(1,2-Dicarboxyethyl)-AMP <=> AMP. N6-(1,2-Dicarboxyethyl)-AMP <=> Fumarate + AMP (R01083, EC 4.3.2.2). Catalysed by adenylosuccinate lyase: HEP81_06519.
3) AMP <=> ADP. ATP + AMP <=> 2 ADP (R00127, EC 2.7.4.3). Catalysed by adenylate kinase: HEP81_03235.
4) ADP <=> ATP. ATP + NDP <=> ADP + Nucleoside triphosphate (R00331, EC 2.7.4.6). Catalysed by nucleoside-diphosphate kinase: HEP81_05173.

Assimilatory sulfate reduction, sulfate => H2S (module M00176, complete in this genome):
1) Sulfate <=> Adenylyl sulfate. ATP + Sulfate <=> Diphosphate + Adenylyl sulfate (R00529, EC 2.7.7.4). Catalysed by sulfate adenylyltransferase subunit 1: HEP81_01894; sulfate adenylyltransferase subunit 2: cysD (HEP81_01893).
2) Adenylyl sulfate <=> 3'-Phosphoadenylyl sulfate. ATP + Adenylyl sulfate <=> ADP + 3'-Phosphoadenylyl sulfate (R00509, EC 2.7.1.25). Catalysed by adenylylsulfate kinase: cysC (HEP81_01892).
3) 3'-Phosphoadenylyl sulfate <=> Sulfite. Thioredoxin + 3'-Phosphoadenylyl sulfate <=> Thioredoxin disulfide + Sulfite + Adenosine 3',5'-bisphosphate (R02021, EC 1.8.4.8). Catalysed by phosphoadenosine phosphosulfate reductase: HEP81_01891.
4) Sulfite <=> Hydrogen sulfide. Hydrogen sulfide + 6 Oxidized ferredoxin + 3 H2O <=> Sulfite + 6 Reduced ferredoxin + 6 H+ (R00859, EC 1.8.7.1). Catalysed by sulfite reductase (ferredoxin): HEP81_01889.

UDP-Glc biosynthesis, Glc => UDP-Glc (module M00549, complete in this genome):
1) alpha-D-Glucose <=> alpha-D-Glucose 6-phosphate. Reaction R01786 (HEP81_01715, HEP81_04238, HEP81_05641, HEP81_06818), as in step 1 of module M00001. Alternatively: Reaction R02189 (HEP81_02948), as in step 1 of module M00001.
2) alpha-D-Glucose 6-phosphate <=> D-Glucose 1-phosphate. D-Glucose 1-phosphate <=> alpha-D-Glucose 6-phosphate (R00959, EC 5.4.2.2). Catalysed by phosphoglucomutase: HEP81_07153.
3) D-Glucose 1-phosphate <=> UDP-glucose. UTP + D-Glucose 1-phosphate <=> Diphosphate + UDP-glucose (R00289, EC 2.7.7.9). Catalysed by UTP--glucose-1-phosphate uridylyltransferase: HEP81_04463, HEP81_05192.

Glycine cleavage system (module M00621, complete in this genome):
1) Glycine + Lipoylprotein <=> [Protein]-S8-aminomethyldihydrolipoyllysine + CO2 (R03425, EC 1.4.4.2). Catalysed by glycine cleavage system P protein (glycine dehydrogenase): HEP81_06421.
2) [Protein]-S8-aminomethyldihydrolipoyllysine + Tetrahydrofolate <=> Dihydrolipoylprotein + 5,10-Methylenetetrahydrofolate + Ammonia (R04125, EC 2.1.2.10). Catalysed by glycine cleavage system T protein (aminomethyltransferase): gcvT (HEP81_02577).
3) Dihydrolipoylprotein <=> Lipoylprotein. Dihydrolipoylprotein + NAD+ <=> Lipoylprotein + NADH + H+ (R03815, EC 1.8.1.4). Catalysed by dihydrolipoyl dehydrogenase: pdhD, lpdA_1, lpdA_2.
4) From the substrate of step 2: Glycine + Tetrahydrofolate <=> Ammonia + 5,10-Methylenetetrahydrofolate. Glycine + Tetrahydrofolate + NAD+ <=> 5,10-Methylenetetrahydrofolate + Ammonia + CO2 + NADH + H+ (R01221, EC 1.4.1.27). Catalysed by glycine cleavage system P protein (glycine dehydrogenase): HEP81_06421; dihydrolipoyl dehydrogenase: pdhD, lpdA_1, lpdA_2; glycine cleavage system T protein (aminomethyltransferase): gcvT; glycine cleavage system H protein: gcvH_1 (HEP81_02578), gcvH_2 (HEP81_06436).

Galactose degradation, Leloir pathway, galactose => alpha-D-glucose-1P (module M00632, complete in this genome):
1) D-Galactose <=> alpha-D-Galactose (R10619, EC 5.1.3.3). Catalysed by aldose 1-epimerase: HEP81_03690, HEP81_05353.
2) alpha-D-Galactose <=> alpha-D-Galactose 1-phosphate. ATP + alpha-D-Galactose <=> ADP + alpha-D-Galactose 1-phosphate (R01092, EC 2.7.1.6). Catalysed by galactokinase: galK (HEP81_04513).
3) alpha-D-Galactose 1-phosphate + UDP-glucose <=> UDP-alpha-D-galactose + D-Glucose 1-phosphate. UDP-glucose + alpha-D-Galactose 1-phosphate <=> D-Glucose 1-phosphate + UDP-alpha-D-galactose (R00955, EC 2.7.7.12). Catalysed by UDPglucose--hexose-1-phosphate uridylyltransferase: HEP81_04511.
4) UDP-alpha-D-galactose <=> UDP-glucose. UDP-glucose <=> UDP-alpha-D-galactose (R00291, EC 5.1.3.2). Catalysed by UDP-glucose 4-epimerase: galE_1 (HEP81_01181), HEP81_03473, galE_3 (HEP81_04512), galE_4 (HEP81_04846), HEP81_07365.

Leucine biosynthesis, 2-oxoisovalerate => 2-oxoisocaproate (module M00432, complete in this genome):
1) 3-Methyl-2-oxobutanoic acid + Acetyl-CoA <=> alpha-Isopropylmalate. alpha-Isopropylmalate + CoA <=> Acetyl-CoA + 3-Methyl-2-oxobutanoic acid + H2O (R01213, EC 2.3.3.13). Catalysed by 2-isopropylmalate synthase: HEP81_02512, leuA (HEP81_05256).
2) alpha-Isopropylmalate => (2R,3S)-3-Isopropylmalate. alpha-Isopropylmalate <=> 2-Isopropylmaleate + H2O (R03968, EC 4.2.1.33). Catalysed by 3-isopropylmalate/(R)-2-methylmalate dehydratase large subunit: leuC (HEP81_02481); 3-isopropylmalate/(R)-2-methylmalate dehydratase small subunit: leuD (HEP81_02480). Then: (2R,3S)-3-Isopropylmalate <=> 2-Isopropylmaleate + H2O (R04001, EC 4.2.1.33). Catalysed by 3-isopropylmalate/(R)-2-methylmalate dehydratase large subunit: leuC; 3-isopropylmalate/(R)-2-methylmalate dehydratase small subunit: leuD.
3) (2R,3S)-3-Isopropylmalate <=> 4-Methyl-2-oxopentanoate. (2R,3S)-3-Isopropylmalate + NAD+ <=> (2S)-2-Isopropyl-3-oxosuccinate + NADH + H+ (R04426, EC 1.1.1.85). Catalysed by 3-isopropylmalate dehydrogenase: HEP81_02521. Then: 4-Methyl-2-oxopentanoate + CO2 <=> (2S)-2-Isopropyl-3-oxosuccinate (R01652). Non-enzymatic.

Lipoic acid biosynthesis, plants and bacteria, octanoyl-ACP => dihydrolipoyl-E2/H (module M00881, complete in this genome):
1) Octanoyl-[acp] <=> [Lipoyl-carrier protein E2]-N6-octanoyl-L-lysine. Octanoyl-[acp] + Lipoyl-carrier protein E2 <=> [Lipoyl-carrier protein E2]-N6-octanoyl-L-lysine + Acyl-carrier protein (R12427, EC 2.3.1.181). Catalysed by lipoyl(octanoyl) transferase: lipB (HEP81_05579).
2) [Lipoyl-carrier protein E2]-N6-octanoyl-L-lysine <=> Enzyme N6-(dihydrolipoyl)lysine. [Lipoyl-carrier protein E2]-N6-octanoyl-L-lysine + [Fe-S] cluster scaffold protein carrying a [4Fe-4S]2+ cluster + 2 S-Adenosyl-L-methionine + 2 Reduced [2Fe-2S] ferredoxin + 8 H+ <=> Enzyme N6-(dihydrolipoyl)lysine + [Fe-S] cluster scaffold protein + 2 Hydrogen sulfide + 4 Fe2+ + 2 L-Methionine + 2 5'-Deoxyadenosine + 2 Oxidized [2Fe-2S] ferredoxin (R12423, EC 2.8.1.8). Catalysed by lipoyl synthase: lipA (HEP81_05578).
3) From the substrate of step 1: Octanoyl-[acp] <=> [Glycine cleavage system H]-N6-octanoyl-L-lysine. Octanoyl-[acp] + Glycine cleavage system H <=> [Glycine cleavage system H]-N6-octanoyl-L-lysine + Acyl-carrier protein (R12428, EC 2.3.1.181). Catalysed by lipoyl(octanoyl) transferase: lipB.
4) [Glycine cleavage system H]-N6-octanoyl-L-lysine <=> Dihydrolipoylprotein. [Glycine cleavage system H]-N6-octanoyl-L-lysine + [Fe-S] cluster scaffold protein carrying a [4Fe-4S]2+ cluster + 2 S-Adenosyl-L-methionine + 2 Reduced [2Fe-2S] ferredoxin + 8 H+ <=> Dihydrolipoylprotein + [Fe-S] cluster scaffold protein + 2 Hydrogen sulfide + 4 Fe2+ + 2 L-Methionine + 2 5'-Deoxyadenosine + 2 Oxidized [2Fe-2S] ferredoxin (R12424, EC 2.8.1.8). Catalysed by lipoyl synthase: lipA.

Proline metabolism (module M00972, complete in this genome):
1) L-Ornithine <=> L-Glutamate 5-semialdehyde. L-Ornithine + 2-Oxoglutarate <=> L-Glutamate 5-semialdehyde + L-Glutamate (R00667, EC 2.6.1.13). Catalysed by ornithine--oxo-acid transaminase: HEP81_01163, rocD (HEP81_06589).
2) L-Glutamate 5-semialdehyde <=> (S)-1-Pyrroline-5-carboxylate. L-Glutamate 5-semialdehyde <=> (S)-1-Pyrroline-5-carboxylate + H2O (R03314). Non-enzymatic.
3) (S)-1-Pyrroline-5-carboxylate <=> L-Proline. L-Proline + NAD+ <=> (S)-1-Pyrroline-5-carboxylate + NADH + H+ (R01248, EC 1.5.1.2). Catalysed by pyrroline-5-carboxylate reductase: proC (HEP81_03485). Alternatively: L-Proline + NADP+ <=> (S)-1-Pyrroline-5-carboxylate + NADPH + H+ (R01251, EC 1.5.1.2). Catalysed by pyrroline-5-carboxylate reductase: proC.
4) L-Proline <=> (S)-1-Pyrroline-5-carboxylate. L-Proline + Quinone <=> (S)-1-Pyrroline-5-carboxylate + Hydroquinone (R01253, EC 1.5.5.2). Catalysed by proline dehydrogenase: HEP81_02526.

Serine biosynthesis, glycerate-3P => serine (module M00020, complete in this genome):
1) 3-Phospho-D-glycerate <=> 3-Phosphonooxypyruvate. 3-Phospho-D-glycerate + NAD+ <=> 3-Phosphonooxypyruvate + NADH + H+ (R01513, EC 1.1.1.95). Catalysed by D-3-phosphoglycerate dehydrogenase / 2-oxoglutarate reductase: HEP81_01787, HEP81_02529, HEP81_03578, HEP81_05141.
2) 3-Phosphonooxypyruvate <=> O-Phospho-L-serine. O-Phospho-L-serine + 2-Oxoglutarate <=> 3-Phosphonooxypyruvate + L-Glutamate (R04173, EC 2.6.1.52). Catalysed by phosphoserine aminotransferase: serC (HEP81_04298).
3) O-Phospho-L-serine <=> L-Serine. O-Phospho-L-serine + H2O <=> L-Serine + Orthophosphate (R00582, EC 3.1.3.3). Catalysed by phosphoserine phosphatase: serB (HEP81_05965).

C10-C20 isoprenoid biosynthesis, bacteria (module M00364, complete in this genome):
1) Dimethylallyl diphosphate + Isopentenyl diphosphate <=> Geranyl diphosphate. Dimethylallyl diphosphate + Isopentenyl diphosphate <=> Diphosphate + Geranyl diphosphate (R01658, EC 2.5.1.1). Catalysed by geranylgeranyl diphosphate synthase, type I: HEP81_00014, HEP81_01169, HEP81_02775, HEP81_07750, HEP81_07768, HEP81_07864, HEP81_07982.
2) Geranyl diphosphate + Isopentenyl diphosphate <=> trans,trans-Farnesyl diphosphate. Geranyl diphosphate + Isopentenyl diphosphate <=> Diphosphate + trans,trans-Farnesyl diphosphate (R02003, EC 2.5.1.10). Catalysed by geranylgeranyl diphosphate synthase, type I: HEP81_00014, HEP81_01169, HEP81_02775, HEP81_07750, HEP81_07768, HEP81_07864, HEP81_07982.
3) trans,trans-Farnesyl diphosphate + Isopentenyl diphosphate <=> Geranylgeranyl diphosphate. trans,trans-Farnesyl diphosphate + Isopentenyl diphosphate <=> Diphosphate + Geranylgeranyl diphosphate (R02061, EC 2.5.1.29). Catalysed by geranylgeranyl diphosphate synthase, type I: HEP81_00014, HEP81_01169, HEP81_02775, HEP81_07750, HEP81_07768, HEP81_07864, HEP81_07982.

Proline biosynthesis, glutamate => proline (module M00015, complete in this genome):
1) L-Glutamate <=> L-Glutamyl 5-phosphate. ATP + L-Glutamate <=> ADP + L-Glutamyl 5-phosphate (R00239, EC 2.7.2.11). Catalysed by glutamate 5-kinase: HEP81_05194.
2) L-Glutamyl 5-phosphate <=> L-Glutamate 5-semialdehyde. L-Glutamate 5-semialdehyde + Orthophosphate + NADP+ <=> L-Glutamyl 5-phosphate + NADPH + H+ (R03313, EC 1.2.1.41). Catalysed by glutamate-5-semialdehyde dehydrogenase: HEP81_05196.
3) L-Glutamate 5-semialdehyde <=> (S)-1-Pyrroline-5-carboxylate. L-Glutamate 5-semialdehyde <=> (S)-1-Pyrroline-5-carboxylate + H2O (R03314). Non-enzymatic.
4) (S)-1-Pyrroline-5-carboxylate <=> L-Proline. Reaction R01251 (proC), as in step 3 of module M00972.

Propanoyl-CoA metabolism, propanoyl-CoA => succinyl-CoA (module M00741, complete in this genome):
1) Propanoyl-CoA <=> (S)-Methylmalonyl-CoA. ATP + Propanoyl-CoA + HCO3- <=> ADP + Orthophosphate + (S)-Methylmalonyl-CoA (R01859, EC 6.4.1.3). Catalysed by acetyl-CoA/propionyl-CoA/long-chain acyl-CoA carboxylase, biotin carboxylase, biotin carboxyl carrier protein: HEP81_03050; propionyl-CoA/long-chain acyl-CoA carboxylase carboxyl transferase subunit: HEP81_03046; acyl-CoA carboxylase epsilon subunit: HEP81_03047.
2) (S)-Methylmalonyl-CoA <=> (R)-Methylmalonyl-CoA. (R)-Methylmalonyl-CoA <=> (S)-Methylmalonyl-CoA (R02765, EC 5.1.99.1). Catalysed by methylmalonyl-CoA/ethylmalonyl-CoA epimerase: mce (HEP81_02649).
3) (R)-Methylmalonyl-CoA <=> Succinyl-CoA (R00833, EC 5.4.99.2). Catalysed by methylmalonyl-CoA mutase: HEP81_02126, HEP81_02127; methylmalonyl-CoA mutase, N-terminal domain: HEP81_03095.

Pyruvate oxidation, pyruvate => acetyl-CoA (module M00307, complete in this genome):
1) Pyruvate + Thiamin diphosphate => 2-(alpha-Hydroxyethyl)thiamine diphosphate. Pyruvate + Thiamin diphosphate <=> 2-(alpha-Hydroxyethyl)thiamine diphosphate + CO2 (R00014, EC 1.2.4.1, 2.2.1.6). Catalysed by pyruvate dehydrogenase E1 component: aceE_1 (HEP81_05372), aceE_2 (HEP81_05587); acetolactate synthase I/II/III large subunit: ilvB, HEP81_02532, HEP81_05028; acetolactate synthase I/III small subunit: ilvN.
2) 2-(alpha-Hydroxyethyl)thiamine diphosphate + Enzyme N6-(lipoyl)lysine <=> [Dihydrolipoyllysine-residue acetyltransferase] S-acetyldihydrolipoyllysine + Thiamin diphosphate (R03270, EC 1.2.4.1). Catalysed by pyruvate dehydrogenase E1 component: aceE_1, aceE_2.
3) [Dihydrolipoyllysine-residue acetyltransferase] S-acetyldihydrolipoyllysine => Acetyl-CoA + Enzyme N6-(dihydrolipoyl)lysine. Acetyl-CoA + Enzyme N6-(dihydrolipoyl)lysine <=> CoA + [Dihydrolipoyllysine-residue acetyltransferase] S-acetyldihydrolipoyllysine (R02569, EC 2.3.1.12). Catalysed by pyruvate dehydrogenase E2 component (dihydrolipoyllysine-residue acetyltransferase): sucB (HEP81_05589).
